A KEGG organism pathway
Organism: Flavobacterium sp. CLA17 (Prokaryotes > Bacteria > Bacteroidota > Flavobacterium)
Derived from the reference map by orthology, which does not show that the pathway is active here.
Only part of this genome's gene assignments is listed here.

[Reactions]
* Acetyl-CoA <=> Acetoacetyl-CoA. 2 Acetyl-CoA <=> CoA + Acetoacetyl-CoA (R00238, EC 2.3.1.9). Catalysed by acetyl-CoA C-acetyltransferase: HAV12_007675.
* Isopentenyl diphosphate <=> Dimethylallyl diphosphate (R01123, EC 5.3.3.2). Catalysed by isopentenyl-diphosphate Delta-isomerase: idi (HAV12_004505).
* trans,trans-Farnesyl diphosphate => di-trans,poly-cis-Undecaprenyl diphosphate. trans,trans-Farnesyl diphosphate + 8 Isopentenyl diphosphate <=> di-trans,poly-cis-Undecaprenyl diphosphate + 8 Diphosphate (R06447, EC 2.5.1.31). Catalysed by undecaprenyl diphosphate synthase: HAV12_020445.

The pathway described above: Terpenoid backbone biosynthesis - Flavobacterium sp. CLA17
KEGG pathway flav00900
Class: Metabolism > Metabolism of terpenoids and polyketides
